Arginine and proline metabolism in Salmonella enterica subsp enterica serovar Montevideo str CT 02035327
Subsystem of AGORA2 Salmonella enterica subsp enterica serovar Montevideo str CT 02035327, a genome-scale metabolic model of Salmonella enterica subsp enterica serovar Montevideo str CT 02035327, version 2.01. It holds 33 reactions and 29 genes.

1. 5-deoxyadenosine nuclosidase
   5-Deoxyadenosine + H2O => 5-deoxyribose + Adenine  (cytosol)

2. acetylornithine transaminase, EC 2.6.1.11
   N(2)-acetyl-L-ornithine + 2-Oxoglutarate <=> 2-acetamido-5-oxopentanoate + L-glutamate  (cytosol)
   Genes: 882862.3.844_7.peg

3. glutamate 5-kinase, EC 2.7.2.11
   ATP + L-glutamate => ADP + L-Glutamate 5-phosphate  (cytosol)
   Genes: 882862.3.1853.peg

4. Glutamate-5-semialdehyde dehydrogenase, reversible, EC 1.2.1.41
   L-Glutamate 5-phosphate + H+ + NADPH <=> L-Glutamate 5-semialdehyde + NADP+ + phosphate  (cytosol)
   Genes: 882862.3.1852.peg

5. ornithine transacetylase, EC 2.3.1.35
   N(2)-acetyl-L-ornithine + L-glutamate <=> N-acetyl-L-glutamate(2-) + Ornithine  (cytosol)
   Genes: 882862.3.843_17.peg

6. acetylglutamate kinase, EC 2.7.2.8
   N-acetyl-L-glutamate(2-) + ATP => N-acetyl-L-gamma-glutamyl phosphate(3-) + ADP  (cytosol)
   Genes: SEEM5327_RS27410

7. Adenosylmethionine Decarboxylase, EC 4.1.1.50
   S-Adenosyl-L-methionine + H+ => S-Adenosylmethioninamine + CO2  (cytosol)
   Genes: SEEM5327_RS35735

8. allophanate hydrolase, EC 3.5.1.54
   Allophanate + H2O + 3 H+ => 2 CO2 + 2 Ammonium  (cytosol)
   Genes: SEEM5327_RS24905 and SEEM5327_RS24910

9. amidase, EC 3.5.1.4
   4-Guanidinobutanamide + H2O => 4-Guanidinobutanoate + Ammonium  (cytosol)
   Genes: SEEM5327_RS32455

10. amidase, EC 3.5.1.4
   H2O + 2-Phenylacetamide => Ammonium + phenylacetate  (cytosol)
   Genes: SEEM5327_RS32455

11. amidase, EC 3.5.1.4
   Acetamide + H2O => Acetate + Ammonium  (cytosol)
   Genes: SEEM5327_RS32455

12. amidase, EC 3.5.1.4
   Acrylamide + H2O => acrylate + Ammonium  (cytosol)
   Genes: SEEM5327_RS32455

13. Arginine deiminase, EC 3.5.3.6
   L-arginine + H2O => L-citrulline + Ammonium  (cytosol)
   Genes: SEEM5327_RS34315

14. arginine decarboxylase, EC 4.1.1.19
   L-arginine + H+ => agmatinium(2+) + CO2  (cytosol)
   Genes: SEEM5327_RS33445 or SEEM5327_RS41285

15. agmatinase, EC 3.5.3.11
   agmatinium(2+) + H2O => Putrescine + Urea  (cytosol)
   Genes: SEEM5327_RS41290

16. Putrescine Transaminase, EC 2.6.1.29
   2-Oxoglutarate + Putrescine => 4-Aminobutanal + L-glutamate  (cytosol)
   Genes: SEEM5327_RS30435

17. Arginine succinyltransferase, EC 2.3.1.109
   L-arginine + Succinyl-CoA => CoA + H+ + N2-Succinyl-L-arginine  (cytosol)
   Genes: SEEM5327_RS24730

18. Succinylarginine dihydrolase, EC 2.6.1.69
   2 H2O + 2 H+ + N2-Succinyl-L-arginine => CO2 + 2 Ammonium + N2-Succinyl-L-ornithine  (cytosol)
   Genes: SEEM5327_RS24740

19. Succinylornithine transaminase, EC 2.6.1.81
   2-Oxoglutarate + N2-Succinyl-L-ornithine => L-glutamate + N2-Succinyl-L-glutamate 5-semialdehyde  (cytosol)
   Genes: SEEM5327_RS24725

20. Succinylglutamic semialdehyde dehydrogenase, EC 1.2.1.71
   H2O + NAD+ + N2-Succinyl-L-glutamate 5-semialdehyde => 2 H+ + NADH + N2-Succinyl-L-glutamate  (cytosol)
   Genes: SEEM5327_RS24735

21. Succinylglutamate desuccinylase, EC 3.5.1.96
   H2O + N2-Succinyl-L-glutamate => L-glutamate + Succinate  (cytosol)
   Genes: SEEM5327_RS24745

22. Carbamate kinase, EC 2.7.2.2
   ATP + CO2 + Ammonium <=> ADP + Carbamoyl phosphate + 2 H+  (cytosol)
   Genes: SEEM5327_RS34310

23. L-Erythro-4-Hydroxyglutamate:2-Oxoglutarate Aminotransferase, EC 2.6.1.1
   2-Oxoglutarate + erythro-4-hydroxy-L-glutamate(1-) => 4-hydroxy-2-oxoglutarate(2-) + L-glutamate  (cytosol)
   Genes: SEEM5327_RS40730

24. 2-dehydro-3-deoxy-phosphogluconate aldolase, EC 4.1.2.14
   4-hydroxy-2-oxoglutarate(2-) <=> glyoxylate + Pyruvate  (cytosol)
   Genes: SEEM5327_RS39220 and (SEEM5327_RS43400 or SEEM5327_RS39220 or SEEM5327_RS34210)

25. methylthioadenosine nucleosidase, EC 3.2.2.16
   5-Methylthioadenosine + H2O => 5-Methylthio-D-ribose + Adenine  (cytosol)
   Genes: SEEM5327_RS35940 and SEEM5327_RS35940

26. L-ProlineNADP+ 5-oxidoreductase, EC 1.5.1.2
   NADP+ + L-proline <=> 1-Pyrroline-5-carboxylate + 2 H+ + NADPH  (cytosol)
   Genes: SEEM5327_RS32120

27. L-ProlineNAD+ 5-Oxidoreductase, EC 1.5.1.2, 1.5.99.8
   NAD+ + L-proline => 1-Pyrroline-5-carboxylate + 2 H+ + NADH  (cytosol)
   Genes: SEEM5327_RS32120

28. Proline Dehydrogenase, EC 1.5.-.-, 1.5.99.8
   FAD + L-proline => 1-Pyrroline-5-carboxylate + FADH2 + H+  (cytosol)
   Genes: SEEM5327_RS29735

29. Proline dehydrogenase (trans-4-Hydroxy-L-proline), EC 1.5.99.8
   trans-4-hydroxy-L-proline + FAD <=> L-1-Pyrroline-3-hydroxy-5-carboxylate + FADH2 + H+  (cytosol)
   Genes: SEEM5327_RS29735

30. Glutathionylspermidine amidase, EC 3.5.1.78
   Glutathionylspermidine + H2O => Reduced glutathione + Spermidine  (cytosol)
   Genes: SEEM5327_RS41005

31. Glutathionylspermidine synthetase, EC 6.3.1.8
   ATP + Reduced glutathione + Spermidine => ADP + Glutathionylspermidine + H+ + phosphate  (cytosol)
   Genes: SEEM5327_RS41005

32. Spermidine acetyltransferase, EC 2.3.1.57
   Acetyl-CoA + Spermidine => N(1)-acetylspermidinium(2+) + CoA + H+  (cytosol)
   Genes: SEEM5327_RS26425

33. Spermidine acetyltransferase (N8), EC 2.3.1.57, 2.6.1.29
   Acetyl-CoA + Spermidine => CoA + H+ + N(8)-acetylspermidinium(2+)  (cytosol)
   Genes: SEEM5327_RS26425